Model Exported from COBRA Toolbox (hongzhonglu/yeast_GEM_multi_omics_analysis): Complex alcohol metabolism
Organism: Saccharomyces cerevisiae S288C
12 reactions and 13 genes.

reaction | equation | compartment | EC | gene rule | PMID
3-isopropylmalate 3-methyltransferase | (2R,3S)-3-isopropylmalate + S-adenosyl-L-methionine -> 3-hydroxy-2-isopropyl-4-methoxy-4-oxobutanoate + S-adenosyl-L-homocysteine | cytoplasm | - | TMT1 | -
3-methyl-2-oxobutanoate decarboxylase | 3-methyl-2-oxobutanoate + H+ -> CO2 + isobutyraldehyde | cytoplasm | - | PDC6 or PDC1 or PDC5 | -
aldehyde dehydrogenase (isobutyl alcohol, NAD) | H+ + isobutyraldehyde + NADH -> isobutanol + NAD | cytoplasm | - | ADH5 or SFA1 or ADH1 | -
aldehyde dehydrogenase (isobutyl alcohol, NADP) | H+ + isobutyraldehyde + NADPH -> isobutanol + NADP(+) | cytoplasm | - | ADH7 or ADH6 | -
3-methyl-2-oxopentanoate decarboxylase | (S)-3-methyl-2-oxopentanoate + H+ -> 2-methylbutanal + CO2 | cytoplasm | - | THI3 or PDC6 or PDC1 or PDC5 | -
aldehyde dehydrogenase (2-methylbutanol, NAD) | 2-methylbutanal + H+ + NADH -> 2-methylbutanol + NAD | cytoplasm | - | ADH5 or SFA1 or ADH1 | -
aldehyde dehydrogenase (2-methylbutanol, NADP) | 2-methylbutanal + H+ + NADPH -> 2-methylbutanol + NADP(+) | cytoplasm | - | ADH7 or YPR1 or ADH6 | -
aldehyde dehydrogenase (2-methylbutanol, NAD) | 2-methylbutanal + H+ + NADH -> 2-methylbutanol + NAD | cytoplasm | - | ADH4 or ADH3 | -
aldehyde dehydrogenase (isoamyl alcohol, NAD) | 3-methylbutanal + H+ + NADH -> isoamylol + NAD | cytoplasm | - | ADH5 or SFA1 or ADH1 | -
aldehyde dehydrogenase (isoamyl alcohol, NAD) | 3-methylbutanal + H+ + NADH -> isoamylol + NAD | cytoplasm | - | ADH4 or ADH3 | -
aldehyde dehydrogenase (isoamyl alcohol, NADP) | 3-methylbutanal + H+ + NADPH -> isoamylol + NADP(+) | cytoplasm | - | ADH7 or ADH6 | -
aldehyde dehydrogenase (isobutyl alcohol, NAD) | H+ + isobutyraldehyde + NADH -> isobutanol + NAD | cytoplasm | - | ADH4 or ADH3 | -